Organism: Homo sapiens
Category: Metabolic

Description
A triglyceride (TG, triacylglycerol, TAG, or triacylglyceride) is an ester derived from glycerol and three fatty acids. Triglycerides are the main constituents of body fat in humans and other animals, as well as vegetable fat. They are also present in the blood to enable the bidirectional transference of adipose fat and blood glucose from the liver, and are a major component of human skin oils. (Wikipedia) De novo biosynthesis of triglycerides is also known as the phosphatidic acid pathway, and it is mainly associated with the liver and adipose tissue. All membrane-localized enzymes are coloured dark green in the image. First, dihydroxyacetone phosphate (or glycerone phosphate) from glycolysis is used by the cytosolic enzyme glycerol-3-phosphate dehydrogenase [NAD(+)] to synthesize sn-glycerol 3-phosphate. Second, the mitochondrial outer membrane enzyme glycerol-3-phosphate acyltransferase esterifies an acyl-group to the sn-1 position of sn-glycerol 3-phosphate to form 1-acyl-sn-glycerol 3-phosphate (lysophosphatidic acid or LPA). The next three steps are localized to the endoplasmic reticulum membrane. The enzyme 1-acyl-sn-glycerol-3-phosphate acyltransferase converts LPA into phosphatidic acid (1,2-diacyl-sn-glycerol 3-phosphate) by esterifying an acyl-group to the sn-2 position of the glycerol backbone. Next, magnesium-dependent phosphatidate phosphatase catalyzes the conversion of phosphatidic acid into diacylglycerol. Last, the enzyme diacylglycerol O-acyltransferase synthesizes triacylglycerol from diacylglycerol and a fatty acyl-CoA.

Proteins
Glycerol-3-phosphate acyltransferase 1, mitochondrial (GPAM, Q9HCL2); Glycerol-3-phosphate dehydrogenase [NAD(+)], cytoplasmic (GPD1, P21695); 1-acyl-sn-glycerol-3-phosphate acyltransferase alpha (AGPAT1, Q99943); Diacylglycerol O-acyltransferase 1 (DGAT1, O75907); Phosphatidate phosphatase LPIN1 (LPIN1, Q14693)

Metabolites
Anteisoheneicosanoyl-CoA; Anteisopentacosanoyl-CoA; Coenzyme A; DG(a-21:0/i-18:0/0:0); Dihydroxyacetone phosphate; Glycerol 3-phosphate; Hydrogen Ion; Isooctadecanoyl-CoA; LPA(a-21:0/0:0); NAD; NADH; PA(a-21:0/i-18:0); Phosphate; TG(a-21:0/i-18:0/a-25:0); Water

Steps
1. NADH + Dihydroxyacetone phosphate + Hydrogen Ion => NAD + Glycerol 3-phosphate; enzyme: Glycerol-3-phosphate dehydrogenase [NAD(+)], cytoplasmic (GPD1)
2. Anteisoheneicosanoyl-CoA + Glycerol 3-phosphate => Coenzyme A + LPA(a-21:0/0:0); enzyme: Glycerol-3-phosphate acyltransferase 1, mitochondrial (GPAM)
3. Isooctadecanoyl-CoA + LPA(a-21:0/0:0) => Coenzyme A + PA(a-21:0/i-18:0); enzyme: 1-acyl-sn-glycerol-3-phosphate acyltransferase alpha (AGPAT1)
4. PA(a-21:0/i-18:0) + Water => DG(a-21:0/i-18:0/0:0) + Phosphate; enzyme: Phosphatidate phosphatase LPIN1 (LPIN1)
5. DG(a-21:0/i-18:0/0:0) + Anteisopentacosanoyl-CoA => Coenzyme A + TG(a-21:0/i-18:0/a-25:0); enzyme: Diacylglycerol O-acyltransferase 1 (DGAT1)

Linked pathways
Glycolysis via Dihydroxyacetone phosphate

References
PMID 18238778, PMID 21873652, PMID 16214399, PMID 8944226, PMID 24549054, PMID 7772607, PMID 14702039, PMID 17974005

Pathway: De Novo Triacylglycerol Biosynthesis TG(a-21:0/i-18:0/a-25:0) (SMP0038577, PW039481)